A KEGG organism pathway
Organism: Xanthomonas oryzae pv. oryzicola CFBP7342 (Prokaryotes > Bacteria > other Gammaproteobacteria > Xanthomonas)
Derived from the reference map by orthology, which does not show that the pathway is active here.
Only part of this genome's gene assignments is listed here.

## Reactions
  Succinate + Quinone => Fumarate + Hydroquinone. Quinone + Succinate <=> Hydroquinone + Fumarate (R02164, EC 1.3.5.1). Catalysed by succinate dehydrogenase flavoprotein subunit: BE73_12620; succinate dehydrogenase iron-sulfur subunit: BE73_12610.
  Ubiquinone + NADH + H+ => Ubiquinol + NAD+. Ubiquinone + NADH + H+ + 4 H+ <=> Ubiquinol + NAD+ + 4 H+ (R11945, EC 7.1.1.2). Catalysed by NADH-quinone oxidoreductase subunit A: BE73_14545; NADH-quinone oxidoreductase subunit B: BE73_14540; NADH-quinone oxidoreductase subunit C: BE73_14535; NADH-quinone oxidoreductase subunit D: BE73_14530; NADH-quinone oxidoreductase subunit E: BE73_14525; NADH-quinone oxidoreductase subunit F: BE73_14520; NADH-quinone oxidoreductase subunit G: BE73_14515; NADH-quinone oxidoreductase subunit H: BE73_14510; NADH-quinone oxidoreductase subunit I: BE73_14505; NADH-quinone oxidoreductase subunit J: BE73_14500; NADH-quinone oxidoreductase subunit K: BE73_14495; NADH-quinone oxidoreductase subunit L: BE73_14490; NADH-quinone oxidoreductase subunit M: BE73_14485; NADH-quinone oxidoreductase subunit N: BE73_14480.

## Other genes on the map
  BE73_09615: ubiquinol-cytochrome C reductase [K00411; EC 7.1.1.8]
  BE73_09625: ubiquinol cytochrome C oxidoreductase [K00413]
  BE73_13245: cytochrome bd biosynthesis protein [K00424; EC 7.1.1.7]
  BE73_03720: cytochrome D ubiquinol oxidase subunit I [K00425; EC 7.1.1.7]
  BE73_13230: cytochrome D ubiquinol oxidase subunit I [K00425; EC 7.1.1.7]
  BE73_16260: cytochrome D ubiquinol oxidase subunit I [K00425; EC 7.1.1.7]
  BE73_03715: ubiquinol oxidase subunit II [K00426; EC 7.1.1.7]
  BE73_16255: ubiquinol oxidase subunit II [K00426; EC 7.1.1.7]
  BE73_18880: polyphosphate kinase [K00937; EC 2.7.4.1]
  BE73_17560: inorganic pyrophosphatase [K01507; EC 3.6.1.1]
  BE73_04160: ATP F0F1 synthase subunit alpha [K02111; EC 7.1.2.2, 7.2.2.1]
  BE73_04170: ATP synthase F0F1 subunit beta [K02112; EC 7.1.2.2, 7.2.2.1]
  BE73_04155: ATP synthase F0F1 subunit delta [K02113]
  BE73_04175: ATP synthase F0F1 subunit epsilon [K02114]
  BE73_21695: protoheme IX farnesyltransferase [K02257; EC 2.5.1.141]
  BE73_21700: cytochrome oxidase assembly protein [K02259; EC 1.17.99.9]
  BE73_21735: cytochrome oxidase subunit I [K02274; EC 7.1.1.9]
  BE73_21740: cytochrome B5 [K02275; EC 7.1.1.9]
  BE73_21720: MFS transporter [K02276; EC 7.1.1.9]
  BE73_05250: cytochrome C oxidase subunit II [K02297; EC 7.1.1.3]
  BE73_05255: cytochrome o ubiquinol oxidase subunit I [K02298; EC 7.1.1.3]
  BE73_05260: cytochrome o ubiquinol oxidase subunit III [K02299]
  BE73_05265: cytochrome C oxidase [K02300]
  BE73_13720: cytochrome C [K08738]
  BE73_19435: polyphosphate kinase [K22468; EC 2.7.4.34]

The pathway described above: Oxidative phosphorylation - Xanthomonas oryzae pv. oryzicola CFBP7342
KEGG pathway xoz00190
Class: Metabolism > Energy metabolism

## Modules complete in this genome
  Cytochrome bd ubiquinol oxidase (M00153)
  NADH:quinone oxidoreductase, prokaryotes (M00144)
  Succinate dehydrogenase, prokaryotes (M00149)
  Cytochrome bc1 complex respiratory unit (M00151)
  Cytochrome c oxidase, prokaryotes (M00155)
  Cytochrome o ubiquinol oxidase (M00417)
  F-type ATPase, prokaryotes and chloroplasts (M00157)
